# Cardiolipin Biosynthesis CL(20:5(5Z,8Z,11Z,14Z,17Z)/18:2(9Z,12Z)/18:4(6Z,9Z,12Z,15Z)/22:5(7Z,10Z,13Z,16Z,19Z)) (SMP0243134)

Organism: Homo sapiens
Category: Metabolite Pathway / Metabolic

## Description
Cardiolipin (CL) is an important component of the inner mitochondrial membrane where it constitutes about 20% of the total lipid composition. It is essential for the optimal function of numerous enzymes that are involved in mitochondrial energy metabolism (Wikipedia). Cardiolipin biosynthesis occurs mainly in the mitochondria, but there also exists an alternative synthesis route for CDP-diacylglycerol that takes place in the endoplasmic reticulum. This second route may supplement this pathway. All membrane-localized enzymes are coloured dark green in the image. First, dihydroxyacetone phosphate (or glycerone phosphate) from glycolysis is used by the cytosolic enzyme glycerol-3-phosphate dehydrogenase [NAD(+)] to synthesize sn-glycerol 3-phosphate. Second, the mitochondrial outer membrane enzyme glycerol-3-phosphate acyltransferase esterifies an acyl-group to the sn-1 position of sn-glycerol 3-phosphate to form 1-acyl-sn-glycerol 3-phosphate (lysophosphatidic acid or LPA). Third, the enzyme 1-acyl-sn-glycerol-3-phosphate acyltransferase converts LPA into phosphatidic acid (PA or 1,2-diacyl-sn-glycerol 3-phosphate) by esterifying an acyl-group to the sn-2 position of the glycerol backbone. PA is then transferred to the inner mitochondrial membrane to continue cardiolipin synthesis. Fourth, magnesium-dependent phosphatidate cytidylyltransferase catalyzes the conversion of PA into CDP-diacylglycerol. Fifth, CDP-diacylglycerol--glycerol-3-phosphate 3-phosphatidyltransferase synthesizes phosphatidylglycerophosphate (PGP). Sixth, phosphatidylglycerophosphatase and protein-tyrosine phosphatase dephosphorylates PGP to form phosphatidylglycerol (PG). Last, cardiolipin synthase catalyzes the synthesis of cardiolipin by transferring a phosphatidyl group from a second CDP-diacylglycerol to PG. It requires a divalent metal cation cofactor.

## Reactions among these elements
1. Dihydroxyacetone phosphate + NADH => Glycerol 3-phosphate + NAD; enzyme: Glycerol-3-phosphate dehydrogenase [NAD(+)], cytoplasmic (GPD1)
2. Eicosapentaenoyl-CoA + Glycerol 3-phosphate => Coenzyme A + LysoPA(20:5(5Z,8Z,11Z,14Z,17Z)/0:0); enzyme: Glycerol-3-phosphate acyltransferase (GPAM)

## Proteins
Glycerol-3-phosphate dehydrogenase [NAD(+)], cytoplasmic (GPD1, P21695); 1-Acyl-sn-glycerol-3-phosphate acyltransferase epsilon (AGPAT5, Q9NUQ2); Phosphatidate cytidylyltransferase 2 (CDS2, O95674); CDP-diacylglycerol--glycerol-3-phosphate 3-phosphatidyltransferase, mitochondrial (PGS1, Q32NB8); Phosphatidylglycerophosphatase and protein-tyrosine phosphatase 1 (PTPMT1, Q8WUK0); Cardiolipin synthase (CRLS1, Q9UJA2); Glycerol-3-phosphate acyltransferase

## Genes in the diagram
GPAM

## Metabolites
Coenzyme A; Cytidine monophosphate; Cytidine triphosphate; Dihydroxyacetone phosphate; Eicosapentaenoyl-CoA; Glycerol 3-phosphate; Hydrogen Ion; Linoleoyl-CoA; LysoPA(20:5(5Z,8Z,11Z,14Z,17Z)/0:0); NAD; NADH; PA(20:5(5Z,8Z,11Z,14Z,17Z)/18:2(9Z,12Z)); PG(16:0/16:0); Phosphate; Pyrophosphate; Water

## References
PMID 16678169, PMID 21173190, PMID 22409430, PMID 18238778, PMID 24549054, PMID 7772607, PMID 14702039, PMID 17974005